Unassigned in Streptococcus anginosus CCUG 39159
Subsystem of AGORA2 Streptococcus anginosus CCUG 39159, a genome-scale metabolic model of Streptococcus anginosus CCUG 39159, version 2.01. It holds 4 reactions and 6 genes.

1. Oxaloacetate Decarboxylase (OAADC), EC 1.1.1.38, 1.1.1.40, 4.1.1.-, 4.1.1.3
   H+ + Oxaloacetate → CO2 + Pyruvate  (cytosol)
   Genes: WP_003034071.1 or HMPREF1043_RS01680
   KEGG R00219; MetaNetX MNXR102097

2. ATP:(R)-Glycerate 3-Phosphotransferase Ec:2.7.1.31 (r0339)
   ATP + D-glycerate → 3-Phospho-D-glycerate + ADP + H+  (cytosol)
   Genes: HMPREF1043_RS06355 or HMPREF1043_RS03575 or WP_003035006.1
   MetaNetX MNXR2756

3. Isocitrate:NADP+ Oxidoreductase (Decarboxylating) Ec:1.1.1.42 (r0422)
   Isocitrate + NADP+ ⇌ oxalatosuccinate(3-) + H+ + NADPH  (cytosol)
   Genes: HMPREF1043_RS01880
   KEGG R01899; MetaNetX MNXR105340

4. Oxalosuccinate:NADP+ Oxidoreductase (Decarboxylating) Ec:1.1.1.42 (r0082)
   oxalatosuccinate(3-) + H+ → 2-Oxoglutarate + CO2  (cytosol)
   Genes: HMPREF1043_RS01880
   KEGG R00268; MetaNetX MNXR105305

Genes: WP_003034071.1, HMPREF1043_RS01680, HMPREF1043_RS01880, HMPREF1043_RS06355, HMPREF1043_RS03575, WP_003035006.1